De Novo Triacylglycerol Biosynthesis TG(15:0/16:0/18:1(11Z)) (SMP0095891, PW096914)

Organism: Drosophila melanogaster
Category: Metabolite Pathway / Metabolic

Description
A triglyceride (TG, triacylglycerol, TAG, or triacylglyceride) is an ester derived from glycerol and three fatty acids. Triglycerides are the main constituents of body fat in humans and other animals, as well as vegetable fat (Wikipedia). De novo biosynthesis of triglycerides is also known as the phosphatidic acid pathway. All membrane-localized enzymes are coloured dark green in the image. First, dihydroxyacetone phosphate (or glycerone phosphate) from glycolysis is used by the cytoplasmic enzyme glycerol-3-phosphate dehydrogenase [NAD(+)] to synthesize sn-glycerol 3-phosphate. Second, the mitochondrial outer membrane enzyme glycerol-3-phosphate acyltransferase esterifies an acyl-group to the sn-1 position of sn-glycerol 3-phosphate to form 1-acyl-sn-glycerol 3-phosphate (lysophosphatidic acid or LPA). The next three steps are localized to the endoplasmic reticulum membrane. The enzyme 1-acyl-sn-glycerol-3-phosphate acyltransferase converts LPA into phosphatidic acid (1,2-diacyl-sn-glycerol 3-phosphate) by esterifying an acyl-group to the sn-2 position of the glycerol backbone. Next, phosphatidate phosphatase catalyzes the conversion of phosphatidic acid into diacylglycerol. Last, the enzyme diacylglycerol O-acyltransferase synthesizes triacylglycerol from diacylglycerol and a fatty acyl-CoA.

Reactions
1. NADH + Dihydroxyacetone phosphate + Hydrogen Ion => NAD + Glycerol 3-phosphate; catalyst: Glycerol-3-phosphate dehydrogenase [NAD(+)], cytoplasmic (Gpdh)
2. Pentadecanoyl-CoA + Glycerol 3-phosphate => Coenzyme A + LPA(15:0/0:0); catalyst: BcDNA.GH07066 (mino)
3. Transport: LPA(15:0/0:0) [Mitochondrial Outer Membrane] => LPA(15:0/0:0) [Endoplasmic Reticulum Membrane]
4. Palmityl-CoA + LPA(15:0/0:0) => Coenzyme A + PA(15:0/16:0); catalyst: 1-acyl-sn-glycerol-3-phosphate acyltransferase (Agpat1)
5. Water + PA(15:0/16:0) => DG(15:0/16:0/0:0) + Phosphate; catalyst: Phosphatidate phosphatase (wun)
6. DG(15:0/16:0/0:0) + cis-Vaccenoyl-CoA => Coenzyme A + TG(15:0/16:0/18:1(11Z)); catalyst: O-acyltransferase (CG8112)

Linked pathways
Glycolysis via Dihydroxyacetone phosphate

Proteins
Putative phosphatidate phosphatase (wun, Q9V576); BcDNA.GH07066 (mino, Q9Y137); O-acyltransferase (CG8112, Q8MYW9); 1-acyl-sn-glycerol-3-phosphate acyltransferase (Agpat1, Q9VYJ4); Glycerol-3-phosphate dehydrogenase [NAD(+)], cytoplasmic (Gpdh, Q9VML0)

Metabolites
Coenzyme A; DG(15:0/16:0/0:0); Dihydroxyacetone phosphate; Glycerol 3-phosphate; Hydrogen Ion; LPA(15:0/0:0); NAD; NADH; PA(15:0/16:0); Palmityl-CoA; Pentadecanoyl-CoA; Phosphate; TG(15:0/16:0/18:1(11Z)); Water; cis-Vaccenoyl-CoA

References
PMID 8944226, PMID 21676256, PMID 21985965, PMID 10731132, PMID 12537568, PMID 12537572, PMID 8985246